AGORA2 Salmonella enterica subsp enterica serovar Montevideo str IA 2010008286: Glyoxylate and dicarboxylate metabolism
Organism: Salmonella enterica subsp enterica serovar Montevideo str IA 2010008286
10 reactions and 16 genes.

1. formamidase (FORAMD), EC 3.5.1.49
   Formamide + H2O → Formate + Ammonium  (cytosol)

2. Formate Dehydrogenase (FDH), EC 1.2.1.2
   Formate + NAD+ → CO2 + NADH  (cytosol)
   Genes: SEEM8286_RS42045 or SEEM8286_RS0123255 or SEEM8286_RS42050 or (SEEM8286_RS0122940 or SEEM8286_RS0122945) or SEEM8286_RS37125 or SEEM8286_RS37120 or SEEM8286_RS37115

3. Glyoxylate synthase, reversible (GLXS), EC 2.3.3.9
   CoA + H+ + L-malate ⇌ Acetyl-CoA + glyoxylate + H2O  (cytosol)
   Genes: 882868.3.32_44.peg

4. Glyoxylate Oxidase (GLXO1)
   glyoxylate + H2O + NAD+ → 2 H+ + NADH + oxalate(2-)  (cytosol)
   Genes: SEEM8286_RS28145

5. hydroxypyruvate isomerase (HPYRI), EC 5.3.1.22
   3-hydroxypyruvate ⇌ 2-Hydroxy-3-oxopropanoate  (cytosol)
   Genes: SEEM8286_RS29195

6. tartronate semialdehyde reductase irreversible (TRSAR)
   2-Hydroxy-3-oxopropanoate + H+ + NADH → D-glycerate + NAD+  (cytosol)
   Genes: SEEM8286_RS27525

7. tartronate semialdehyde reductase, NADP (TRSARry), EC 1.1.1.60
   2-Hydroxy-3-oxopropanoate + H+ + NADPH ⇌ D-glycerate + NADP+  (cytosol)
   Genes: SEEM8286_RS27525

8. lacaldehyde reductase (S-propane-1,2-diol forming) (LCARS), EC 1.1.1.77
   H+ + (S)-lactaldehyde + NADH ⇌ (S)-propane-1,2-diol + NAD+  (cytosol)
   Genes: SEEM8286_RS28910

9. Phosphoglycolate Phosphatase (PGLYCP), EC 3.1.3.18
   2-phosphonatoglycolate(3-) + H2O → glycolate + phosphate  (cytosol)
   Genes: SEEM8286_RS31950

10. L(+)-tartrate dehydratase (TARTD), EC 4.2.1.32
   L-tartrate → H2O + Oxaloacetate  (cytosol)
   Genes: SEEM8286_RS27035 or SEEM8286_RS27030

Genes: SEEM8286_RS42045, SEEM8286_RS0123255, SEEM8286_RS42050, SEEM8286_RS0122940, SEEM8286_RS0122945, SEEM8286_RS37125, SEEM8286_RS37120, SEEM8286_RS37115, SEEM8286_RS28145, 882868.3.32_44.peg, SEEM8286_RS29195, SEEM8286_RS28910, SEEM8286_RS31950, SEEM8286_RS27035, SEEM8286_RS27030, SEEM8286_RS27525